A KEGG organism pathway
Organism: Burkholderia pseudomallei 1106a (Prokaryotes > Bacteria > Betaproteobacteria > Burkholderia)
Derived from the reference map by orthology, which does not show that the pathway is active here.
Only part of this genome's gene assignments is listed here. (part 8 of 8)

[Further reactions]
N-Acetyl-D-glucosamine 6-phosphate <=> D-Glucosamine 6-phosphate. N-Acetyl-D-glucosamine 6-phosphate + H2O <=> D-Glucosamine 6-phosphate + Acetate (R02059, EC 3.5.1.25). Catalysed by N-acetylglucosamine-6-phosphate deacetylase: nagA (BURPS1106A_0552).
1-Aminocyclopropane-1-carboxylate <=> 2-Oxobutanoate. 1-Aminocyclopropane-1-carboxylate + H2O <=> 2-Oxobutanoate + Ammonia (R00997, EC 3.5.99.7). Catalysed by 1-aminocyclopropane-1-carboxylate deaminase: BURPS1106A_A1795.
Lactosylceramide <=> Globotriaosylceramide. H2O + Globotriaosylceramide <=> D-Galactose + Lactosylceramide (R05961, EC 3.2.1.22). Catalysed by alpha-galactosidase: rafA.
Globotriaosylceramide <=> Globoside. H2O + Globoside <=> N-Acetyl-D-galactosamine + Globotriaosylceramide (R05963, EC 3.2.1.52). Catalysed by hexosaminidase: BURPS1106A_0556.
GM3 <=> GM2. GM2 + H2O <=> GM3 + N-Acetyl-D-galactosamine (R06004, EC 3.2.1.52). Catalysed by hexosaminidase: BURPS1106A_0556.
Ethanolamine <=> Acetaldehyde. Ethanolamine <=> Acetaldehyde + Ammonia (R00749, EC 4.3.1.7). Catalysed by ethanolamine ammonia-lyase large subunit: eutB (BURPS1106A_4011); ethanolamine ammonia-lyase small subunit: eutC (BURPS1106A_4010).
CDP-diacylglycerol <=> Phosphatidylglycerophosphate. CDP-diacylglycerol + sn-Glycerol 3-phosphate <=> CMP + Phosphatidylglycerophosphate (R01801, EC 2.7.8.5). Catalysed by CDP-diacylglycerol---glycerol-3-phosphate 3-phosphatidyltransferase: pgsA (BURPS1106A_2828).
D-Glucose 6-phosphate <=> D-Glucose. ATP + D-Glucose <=> ADP + D-Glucose 6-phosphate (R00299, EC 2.7.1.2). Catalysed by glucokinase: glk.
D-Glucose 6-phosphate <=> D-Fructose 6-phosphate (R00771, EC 5.3.1.9). Catalysed by glucose-6-phosphate isomerase: pgi.
D-Ornithine <=> 5-Amino-2-oxopentanoic acid. D-Ornithine + 2-Oxo acid <=> 5-Amino-2-oxopentanoic acid + D-Amino acid (R02459, EC 2.6.1.21). Catalysed by D-alanine transaminase: dat.
Lactosylceramide sulfate <=> Gangliotriaosylceramide-II3 sulfate. Gangliotriaosylceramide-II3 sulfate + H2O <=> Lactosylceramide sulfate + N-Acetyl-D-galactosamine (R12963, EC 3.2.1.52). Catalysed by hexosaminidase: BURPS1106A_0556.
Cys-Gly <=> Glycine + L-Cysteine. Cys-Gly + H2O <=> L-Cysteine + Glycine (R00899, EC 3.4.11.1, 3.4.11.2). Catalysed by leucyl aminopeptidase: pepA (BURPS1106A_1022); aminopeptidase N: pepN (BURPS1106A_2983), BURPS1106A_3637.
R-S-Cysteinylglycine <=> S-Substituted L-cysteine. R-S-Cysteinylglycine + H2O <=> S-Substituted L-cysteine + Glycine (R04951, EC 3.4.11.1, 3.4.11.2). Catalysed by leucyl aminopeptidase: pepA; aminopeptidase N: pepN, BURPS1106A_3637.
Glutathione disulfide <=> Glutathione. 2 Glutathione + NADP+ <=> Glutathione disulfide + NADPH + H+ (R00115, EC 1.8.1.7). Catalysed by glutathione reductase (NADPH): gor (BURPS1106A_0317).
Glutathione disulfide <=> Glutathione. Hydrogen peroxide + 2 Glutathione <=> Glutathione disulfide + 2 H2O (R00274, EC 1.11.1.9). Catalysed by glutathione peroxidase: bsaA (BURPS1106A_2510).
L-Fuculose 1-phosphate <=> Glycerone phosphate. L-Fuculose 1-phosphate <=> Glycerone phosphate + (S)-Lactaldehyde (R02262, EC 4.1.2.17). Catalysed by L-fuculose-phosphate aldolase: BURPS1106A_1007.
L-Fucono-1,5-lactone <=> L-Fuconate. L-Fucono-1,5-lactone + H2O <=> L-Fuconate (R10689, EC 3.1.1.120). Catalysed by L-fucono-1,5-lactonase: BURPS1106A_A1080.
Peptide <=> L-Proline. Peptide + H2O <=> L-Proline + Peptide (R00135, EC 3.4.11.5). Catalysed by proline iminopeptidase: pip (BURPS1106A_A0279).
(R)-Malate <=> Pyruvate. (R)-Malate + NAD+ <=> Pyruvate + CO2 + NADH + H+ (R00215, EC 1.1.1.83). Catalysed by tartrate dehydrogenase/decarboxylase / D-malate dehydrogenase: BURPS1106A_A0014.
4-Hydroxy-2-oxoglutarate <=> Glyoxylate. 4-Hydroxy-2-oxoglutarate <=> Pyruvate + Glyoxylate (R00470, EC 4.1.3.42). Catalysed by 2-dehydro-3-deoxyphosphogluconate aldolase / (4S)-4-hydroxy-2-oxoglutarate aldolase: eda.
L-Asparagine <=> L-Aspartate. L-Asparagine + H2O <=> L-Aspartate + Ammonia (R00485, EC 3.5.1.1). Catalysed by L-asparaginase: BURPS1106A_2305; L-asparaginase / beta-aspartyl-peptidase: BURPS1106A_A1771.
L-Asparagine <=> L-Aspartate. ATP + L-Aspartate + L-Glutamine + H2O <=> AMP + Diphosphate + L-Asparagine + L-Glutamate (R00578, EC 6.3.5.4). Catalysed by asparagine synthase (glutamine-hydrolysing): BURPS1106A_0733, asnB (BURPS1106A_A0231), asnB (BURPS1106A_A0918).
ITP <=> IMP. ITP + H2O <=> IMP + Diphosphate (R00720, EC 3.6.1.66). Catalysed by XTP/dITP diphosphohydrolase: yggV.
ITP <=> IDP. ATP + IDP <=> ADP + ITP (R00722, EC 2.7.4.6). Catalysed by nucleoside-diphosphate kinase: ndk.
Ethanol <=> Acetaldehyde. Ethanol + NADP+ <=> Acetaldehyde + NADPH + H+ (R00746, EC 1.1.1.2). Catalysed by alcohol dehydrogenase (NADP+): BURPS1106A_0187.
Ethanol <=> Acetaldehyde. Ethanol + NAD+ <=> Acetaldehyde + NADH + H+ (R00754, EC 1.1.1.1). Catalysed by alcohol dehydrogenase, propanol-preferring: BURPS1106A_A2642.
D-Ribose <=> D-Ribose 5-phosphate. ATP + D-Ribose <=> ADP + D-Ribose 5-phosphate (R01051, EC 2.7.1.15). Catalysed by ribokinase: rbsK (BURPS1106A_1871).
ADP-ribose <=> D-Ribose 5-phosphate. ADP-ribose + H2O <=> AMP + D-Ribose 5-phosphate (R01054, EC 3.6.1.13, 3.6.1.-). Catalysed by ADP-ribose diphosphatase: BURPS1106A_1314, nudF (BURPS1106A_A1477).
Butanal <=> Butanoyl-CoA. Butanal + CoA + NAD+ <=> Butanoyl-CoA + NADH + H+ (R01172, EC 1.2.1.10). Catalysed by acetaldehyde dehydrogenase: BURPS1106A_A2455.
O-Acetyl-L-homoserine <=> L-Homocysteine. O-Acetyl-L-homoserine + Hydrogen sulfide <=> L-Homocysteine + Acetate (R01287, EC 2.5.1.49). Catalysed by O-acetylhomoserine (thiol)-lyase: BURPS1106A_A0263.
5-Methylcytosine <=> Thymine. 5-Methylcytosine + H2O <=> Thymine + Ammonia (R01411, EC 3.5.4.1). Catalysed by cytosine/creatinine deaminase: codA.
Cob(I)alamin <=> Cobamide coenzyme. ATP + Cob(I)alamin <=> Triphosphate + Cobamide coenzyme (R01492, EC 2.5.1.17). Catalysed by cob(I)alamin adenosyltransferase: BURPS1106A_3328; cob(I)alamin adenosyltransferase: BURPS1106A_1949.
Deoxycytidine <=> dCMP. dCMP + H2O <=> Deoxycytidine + Orthophosphate (R01664, EC 3.1.3.5). Catalysed by 5'/3'-nucleotidase: surE.
Pyridoxal <=> Pyridoxamine. Pyridoxamine + H2O + Oxygen <=> Pyridoxal + Ammonia + Hydrogen peroxide (R01710, EC 1.4.3.5). Catalysed by pyridoxamine 5'-phosphate oxidase: pdxH.
Pyridoxal <=> Pyridoxine. Pyridoxine + Oxygen <=> Pyridoxal + Hydrogen peroxide (R01711, EC 1.4.3.5). Catalysed by pyridoxamine 5'-phosphate oxidase: pdxH.
2-Keto-D-gluconic acid <=> D-Gluconic acid. D-Gluconic acid + NADP+ <=> 2-Keto-D-gluconic acid + NADPH + H+ (R01739, EC 1.1.1.215). Catalysed by glyoxylate/hydroxypyruvate/2-ketogluconate reductase: tkrA, BURPS1106A_2870.
O-Acetyl-L-homoserine <=> L-Homoserine. Acetyl-CoA + L-Homoserine <=> CoA + O-Acetyl-L-homoserine (R01776, EC 2.3.1.31). Catalysed by homoserine O-acetyltransferase/O-succinyltransferase: metX.
Quinate <=> 3-Dehydroquinate. Quinate + NAD+ <=> 3-Dehydroquinate + NADH + H+ (R01872, EC 1.1.1.24). Catalysed by quinate/shikimate dehydrogenase (NAD+): aroE.
O-Acetyl-L-homoserine <=> L-Homocysteine. O-Acetyl-L-homoserine + Thiosulfate + Thioredoxin + H+ <=> L-Homocysteine + Sulfite + Thioredoxin disulfide + Acetate (R02026). Catalysed by O-acetylhomoserine (thiol)-lyase: BURPS1106A_A0263.
Imidazole-4-acetaldehyde <=> Imidazole-4-acetate. Imidazole-4-acetaldehyde + NAD+ + H2O <=> Imidazole-4-acetate + NADH + H+ (R04065, EC 1.2.1.3). Catalysed by aldehyde dehydrogenase (NAD+): BURPS1106A_1083.
Nicotinamide-beta-riboside <=> Nicotinamide D-ribonucleotide. Nicotinamide D-ribonucleotide + H2O <=> Nicotinamide-beta-riboside + Orthophosphate (R02323, EC 3.1.3.5). Catalysed by 5'/3'-nucleotidase: surE.
Nicotinamide D-ribonucleotide <=> NAD+. ATP + Nicotinamide D-ribonucleotide <=> Diphosphate + NAD+ (R00137, EC 2.7.7.18). Catalysed by nicotinate-nucleotide adenylyltransferase: nadD.
Deoxycytidine <=> Deoxyuridine. Deoxycytidine + H2O <=> Deoxyuridine + Ammonia (R02485, EC 3.5.4.5). Catalysed by cytidine deaminase: BURPS1106A_A2661.
Deoxyuridine <=> dUMP. dUMP + H2O <=> Deoxyuridine + Orthophosphate (R02102, EC 3.1.3.5). Catalysed by 5'/3'-nucleotidase: surE.
Deoxyuridine <=> Uracil. Deoxyuridine + Orthophosphate <=> Uracil + 2-Deoxy-D-ribose 1-phosphate (R02484, EC 2.4.2.4). Catalysed by thymidine phosphorylase: deoA.
(R)-Lactaldehyde <=> Methylglyoxal. (R)-Lactaldehyde + NAD+ <=> Methylglyoxal + NADH + H+ (R02527, EC 1.1.1.79). Catalysed by glyoxylate/hydroxypyruvate reductase: ghrA.
(R)-S-Lactoylglutathione <=> Methylglyoxal. (R)-S-Lactoylglutathione <=> Glutathione + Methylglyoxal (R02530, EC 4.4.1.5). Catalysed by lactoylglutathione lyase: gloA (BURPS1106A_0712).
beta-D-Fructose 6-phosphate <=> alpha-D-Glucose 6-phosphate. alpha-D-Glucose 6-phosphate <=> beta-D-Fructose 6-phosphate (R02740, EC 5.3.1.9). Catalysed by glucose-6-phosphate isomerase: pgi.
2-Deoxy-D-ribose 5-phosphate <=> D-Glyceraldehyde 3-phosphate. 2-Deoxy-D-ribose 5-phosphate <=> D-Glyceraldehyde 3-phosphate + Acetaldehyde (R01066, EC 4.1.2.4). Catalysed by deoxyribose-phosphate aldolase: deoC (BURPS1106A_A2666).
2-Deoxy-D-ribose 5-phosphate <=> Deoxyribose. 2-Deoxy-D-ribose 5-phosphate + ADP <=> Deoxyribose + ATP (R02750, EC 2.7.1.15, 2.7.1.229). Catalysed by ribokinase: rbsK; deoxyribokinase: rbsK (BURPS1106A_A1183).
3-Oxoacyl-[acyl-carrier protein] <=> (3R)-3-Hydroxyacyl-[acyl-carrier protein]. (3R)-3-Hydroxyacyl-[acyl-carrier protein] + NADP+ <=> 3-Oxoacyl-[acyl-carrier protein] + NADPH + H+ (R02767, EC 1.1.1.100). Catalysed by 3-oxoacyl-[acyl-carrier protein] reductase: BURPS1106A_1243, BURPS1106A_A1197.
(3R)-3-Hydroxyacyl-[acyl-carrier protein] <=> trans-2,3-Dehydroacyl-[acyl-carrier protein]. (3R)-3-Hydroxyacyl-[acyl-carrier protein] <=> trans-2,3-Dehydroacyl-[acyl-carrier protein] + H2O (R10208, EC 4.2.1.59). Catalysed by 3-hydroxyacyl-[acyl-carrier-protein] dehydratase: fabZ.
UDP-N-acetylmuramoyl-L-alanine <=> UDP-N-acetylmuramoyl-L-alanyl-D-glutamate. ATP + UDP-N-acetylmuramoyl-L-alanine + D-Glutamate <=> ADP + Orthophosphate + UDP-N-acetylmuramoyl-L-alanyl-D-glutamate (R02783, EC 6.3.2.9). Catalysed by UDP-N-acetylmuramoylalanine--D-glutamate ligase: murD (BURPS1106A_3552).
UDP-N-acetylmuramoyl-L-alanyl-gamma-D-glutamyl-L-lysine <=> UDPMurNAc(oyl-L-Ala-D-gamma-Glu-L-Lys-D-Ala-D-Ala). ATP + UDP-N-acetylmuramoyl-L-alanyl-gamma-D-glutamyl-L-lysine + D-Alanyl-D-alanine <=> ADP + Orthophosphate + UDPMurNAc(oyl-L-Ala-D-gamma-Glu-L-Lys-D-Ala-D-Ala) (R04573, EC 6.3.2.10). Catalysed by UDP-N-acetylmuramoyl-tripeptide--D-alanyl-D-alanine ligase: murF.
UDPMurNAc(oyl-L-Ala-D-gamma-Glu-L-Lys-D-Ala-D-Ala) <=> MurAc(oyl-L-Ala-D-gamma-Glu-L-Lys-D-Ala-D-Ala)-diphospho-undecaprenol. UDPMurNAc(oyl-L-Ala-D-gamma-Glu-L-Lys-D-Ala-D-Ala) + di-trans,poly-cis-Undecaprenyl phosphate <=> UMP + MurAc(oyl-L-Ala-D-gamma-Glu-L-Lys-D-Ala-D-Ala)-diphospho-undecaprenol (R05629, EC 2.7.8.13). Catalysed by phospho-N-acetylmuramoyl-pentapeptide-transferase: mraY.
MurAc(oyl-L-Ala-D-gamma-Glu-L-Lys-D-Ala-D-Ala)-diphospho-undecaprenol <=> Undecaprenyl-diphospho-N-acetylmuramoyl-(N-acetylglucosamine)-L-alanyl-gamma-D-glutamyl-L-lysyl-D-alanyl-D-alanine. MurAc(oyl-L-Ala-D-gamma-Glu-L-Lys-D-Ala-D-Ala)-diphospho-undecaprenol + UDP-N-acetyl-alpha-D-glucosamine <=> Undecaprenyl-diphospho-N-acetylmuramoyl-(N-acetylglucosamine)-L-alanyl-gamma-D-glutamyl-L-lysyl-D-alanyl-D-alanine + UDP (R05662, EC 2.4.1.227). Catalysed by UDP-N-acetylglucosamine--N-acetylmuramyl-(pentapeptide) pyrophosphoryl-undecaprenol N-acetylglucosamine transferase: murG.
XTP <=> Xanthosine 5'-phosphate. XTP + H2O <=> Xanthosine 5'-phosphate + Diphosphate (R02720, EC 3.6.1.66). Catalysed by XTP/dITP diphosphohydrolase: yggV.
UDP-N-acetylmuramoyl-L-alanine <=> UDP-N-acetylmuramate. ATP + UDP-N-acetylmuramate + L-Alanine <=> ADP + Orthophosphate + UDP-N-acetylmuramoyl-L-alanine (R03193, EC 6.3.2.8). Catalysed by UDP-N-acetylmuramate--alanine ligase: murC (BURPS1106A_3549).
4-Trimethylammoniobutanal <=> 4-Trimethylammoniobutanoate. 4-Trimethylammoniobutanal + NAD+ + H2O <=> 4-Trimethylammoniobutanoate + NADH + H+ (R03283, EC 1.2.1.3). Catalysed by aldehyde dehydrogenase (NAD+): BURPS1106A_1083.
2-Carboxy-2,5-dihydro-5-oxofuran-2-acetate <=> 3-Carboxy-cis,cis-muconate (R03307, EC 5.5.1.2). Catalysed by 3-carboxy-cis,cis-muconate cycloisomerase: pcaB (BURPS1106A_A0056).
3-Carboxy-cis,cis-muconate <=> 3,4-Dihydroxybenzoate. 3,4-Dihydroxybenzoate + Oxygen <=> 3-Carboxy-cis,cis-muconate (R01631, EC 1.13.11.3). Catalysed by protocatechuate 3,4-dioxygenase, alpha subunit: pcaG (BURPS1106A_A1761); protocatechuate 3,4-dioxygenase, beta subunit: pcaH (BURPS1106A_A1760).
2-Carboxy-2,5-dihydro-5-oxofuran-2-acetate <=> 2-Oxo-2,3-dihydrofuran-5-acetate. 2-Carboxy-2,5-dihydro-5-oxofuran-2-acetate <=> 2-Oxo-2,3-dihydrofuran-5-acetate + CO2 (R03470, EC 4.1.1.44). Catalysed by 4-carboxymuconolactone decarboxylase: BURPS1106A_2257, pcaC (BURPS1106A_A0058), BURPS1106A_A1289, pcaC (BURPS1106A_A3153).
2',3'-Cyclic AMP <=> 3'-AMP. 2',3'-Cyclic AMP + H2O <=> 3'-AMP (R03537, EC 3.1.4.16). Catalysed by 2',3'-cyclic-nucleotide 2'-phosphodiesterase / 3'-nucleotidase: BURPS1106A_0449.
3'-AMP <=> Adenosine. 3'-AMP + H2O <=> Adenosine + Orthophosphate (R01562, EC 3.1.3.6). Catalysed by 2',3'-cyclic-nucleotide 2'-phosphodiesterase / 3'-nucleotidase: BURPS1106A_0449; 5'/3'-nucleotidase: surE.
2',3'-Cyclic UMP <=> 3'-UMP. 2',3'-Cyclic UMP + H2O <=> 3'-UMP (R03538, EC 3.1.4.16). Catalysed by 2',3'-cyclic-nucleotide 2'-phosphodiesterase / 3'-nucleotidase: BURPS1106A_0449.
3'-UMP <=> Uridine. 3'-UMP + H2O <=> Uridine + Orthophosphate (R01877, EC 3.1.3.6). Catalysed by 2',3'-cyclic-nucleotide 2'-phosphodiesterase / 3'-nucleotidase: BURPS1106A_0449; 5'/3'-nucleotidase: surE.
Cyanate <=> Carbamate. Cyanate + H+ + HCO3- <=> CO2 + Carbamate (R03546, EC 4.2.1.104). Catalysed by cyanate lyase: cynS (BURPS1106A_3464).
Carbamate <=> Carbamoyl phosphate. ATP + Carbamate <=> ADP + Carbamoyl phosphate (R01395, EC 2.7.2.2, 6.3.5.5). Catalysed by carbamate kinase: arcC; carbamoyl-phosphate synthase large subunit: carB; carbamoyl-phosphate synthase small subunit: carA.
D-Allose 6-phosphate <=> D-Allulose 6-phosphate (R09030, EC 5.3.1.6). Catalysed by ribose 5-phosphate isomerase B: rpiB.
Hydrogen selenide <=> Selenophosphoric acid. ATP + Hydrogen selenide + H2O <=> AMP + Selenophosphoric acid + Orthophosphate (R03595, EC 2.7.9.3). Catalysed by selenide, water dikinase: selD (BURPS1106A_A0405).
Selenophosphoric acid <=> L-Selenocysteinyl-tRNA(Sec). L-Seryl-tRNA(Sec) + Selenophosphoric acid <=> L-Selenocysteinyl-tRNA(Sec) + Orthophosphate (R08219, EC 2.9.1.1). Catalysed by L-seryl-tRNA(Ser) seleniumtransferase: selA (BURPS1106A_A2255).
Glutaminyl-tRNA <=> L-Glutamine. ATP + L-Glutamine + tRNA(Gln) <=> AMP + Diphosphate + Glutaminyl-tRNA (R03652, EC 6.1.1.18). Catalysed by glutaminyl-tRNA synthetase: glnS (BURPS1106A_1655).
Glutaminyl-tRNA <=> L-Glutamyl-tRNA(Gln). Glutaminyl-tRNA + L-Glutamate + Orthophosphate + ADP <=> L-Glutamyl-tRNA(Gln) + L-Glutamine + ATP + H2O (R03905, EC 6.3.5.7). Catalysed by aspartyl-tRNA(Asn)/glutamyl-tRNA(Gln) amidotransferase subunit B: gatB (BURPS1106A_0184); aspartyl-tRNA(Asn)/glutamyl-tRNA(Gln) amidotransferase subunit C: gatC (BURPS1106A_0182).
2',3'-Cyclic CMP <=> 3'-CMP. 2',3'-Cyclic CMP + H2O <=> 3'-CMP (R03929, EC 3.1.4.16). Catalysed by 2',3'-cyclic-nucleotide 2'-phosphodiesterase / 3'-nucleotidase: BURPS1106A_0449.
3'-CMP <=> Cytidine. 3'-CMP + H2O <=> Cytidine + Orthophosphate (R02370, EC 3.1.3.6). Catalysed by 2',3'-cyclic-nucleotide 2'-phosphodiesterase / 3'-nucleotidase: BURPS1106A_0449; 5'/3'-nucleotidase: surE.
2-Aminoethylphosphonate <=> Phosphonoacetaldehyde. 2-Aminoethylphosphonate + Pyruvate <=> Phosphonoacetaldehyde + L-Alanine (R04152, EC 2.6.1.37). Catalysed by 2-aminoethylphosphonate-pyruvate transaminase: phnW (BURPS1106A_A0485).
Globoside <=> alpha-D-Galactosyl-(1->4)-beta-D-galactosyl-(1->4)-beta-D-glucosyl-(1<->1)-ceramide. alpha-D-Galactosyl-(1->4)-beta-D-galactosyl-(1->4)-beta-D-glucosyl-(1<->1)-ceramide + N-Acetyl-D-galactosamine <=> Globoside + H2O (R04184, EC 3.2.1.52). Catalysed by hexosaminidase: BURPS1106A_0556.
alpha-D-Galactosyl-(1->4)-beta-D-galactosyl-(1->4)-beta-D-glucosyl-(1<->1)-ceramide <=> Lactosylceramide. alpha-D-Galactosyl-(1->4)-beta-D-galactosyl-(1->4)-beta-D-glucosyl-(1<->1)-ceramide + H2O <=> D-Galactose + Lactosylceramide (R03618, EC 3.2.1.22). Catalysed by alpha-galactosidase: rafA.
2-Methylbut-2-enoyl-CoA <=> (S)-2-Methylbutanoyl-CoA. (S)-2-Methylbutanoyl-CoA + Acceptor <=> 2-Methylbut-2-enoyl-CoA + Reduced acceptor (R03172, EC 1.3.8.7). Catalysed by acyl-CoA dehydrogenase: BURPS1106A_0655, BURPS1106A_A2516.
O-1-Alk-1-enyl-2-acyl-sn-glycero-3-phosphoethanolamine <=> 1-Alkenyl-2-acylglycerol. O-1-Alk-1-enyl-2-acyl-sn-glycero-3-phosphoethanolamine + H2O <=> 1-Alkenyl-2-acylglycerol + Ethanolamine phosphate (R07381, EC 3.1.4.3). Catalysed by phospholipase C: plcN_2, BURPS1106A_1812, plcN_1, plcN, BURPS1106A_A1043, BURPS1106A_A1778.
N-Acetyl-D-galactosaminyl-(N-acetylneuraminyl)-D-galactosyl-D-glucosylceramide <=> GM3. N-Acetyl-D-galactosaminyl-(N-acetylneuraminyl)-D-galactosyl-D-glucosylceramide + H2O <=> GM3 + N-Acetyl-D-galactosamine (R04586, EC 3.2.1.52). Catalysed by hexosaminidase: BURPS1106A_0556.
5-Hydroxyindoleacetaldehyde <=> 5-Hydroxyindoleacetate. 5-Hydroxyindoleacetaldehyde + NAD+ + H2O <=> 5-Hydroxyindoleacetate + H+ + NADH (R04903, EC 1.2.1.3). Catalysed by aldehyde dehydrogenase (NAD+): BURPS1106A_1083.
L-Selenocystathionine <=> Selenohomocysteine. L-Selenocystathionine + H2O <=> Selenohomocysteine + Ammonia + Pyruvate (R04941, EC 4.4.1.13). Catalysed by cysteine-S-conjugate beta-lyase: metC.
Selenohomocysteine <=> L-Selenomethionine. Selenohomocysteine + 5-Methyltetrahydropteroyltri-L-glutamate <=> L-Selenomethionine + Tetrahydropteroyltri-L-glutamate (R09365, EC 2.1.1.13, 2.1.1.14). Catalysed by 5-methyltetrahydrofolate--homocysteine methyltransferase: metH; 5-methyltetrahydropteroyltriglutamate--homocysteine methyltransferase: metE.
L-Selenomethionine <=> Methaneselenol. L-Selenomethionine + H2O <=> Methaneselenol + Ammonia + 2-Oxobutanoate (R04770, EC 4.4.1.11). Catalysed by methionine-gamma-lyase: BURPS1106A_A1255.
L-Selenomethionine <=> Selenomethionyl-tRNA(Met). ATP + L-Selenomethionine + tRNA(Met) <=> AMP + Diphosphate + Selenomethionyl-tRNA(Met) (R04773, EC 6.1.1.10). Catalysed by methionyl-tRNA synthetase: metG (BURPS1106A_1057).
GA2 <=> Lactosylceramide. GA2 + H2O <=> Lactosylceramide + N-Acetyl-D-galactosamine (R03492, EC 3.2.1.52). Catalysed by hexosaminidase: BURPS1106A_0556.
2',3'-Cyclic GMP <=> Guanosine 3'-phosphate. 2',3'-Cyclic GMP + H2O <=> Guanosine 3'-phosphate (R05135, EC 3.1.4.16). Catalysed by 2',3'-cyclic-nucleotide 2'-phosphodiesterase / 3'-nucleotidase: BURPS1106A_0449.
Guanosine 3'-phosphate <=> Guanosine. Guanosine 3'-phosphate + H2O <=> Guanosine + Orthophosphate (R02148, EC 3.1.3.6). Catalysed by 2',3'-cyclic-nucleotide 2'-phosphodiesterase / 3'-nucleotidase: BURPS1106A_0449; 5'/3'-nucleotidase: surE.
trans-3-Chloroacrylic acid <=> trans-3-Chloroallyl aldehyde. trans-3-Chloroallyl aldehyde + H2O <=> trans-3-Chloroacrylic acid + 2 H+ (R05237, EC 1.2.1.3). Catalysed by aldehyde dehydrogenase (NAD+): BURPS1106A_1083.
trans-3-Chloroallyl aldehyde <=> trans-3-Chloro-2-propene-1-ol. trans-3-Chloro-2-propene-1-ol + NAD+ <=> trans-3-Chloroallyl aldehyde + NADH + H+ (R05233, EC 1.1.1.1). Catalysed by alcohol dehydrogenase, propanol-preferring: BURPS1106A_A2642.
cis-3-Chloroacrylic acid <=> cis-3-Chloroallyl aldehyde. cis-3-Chloroallyl aldehyde + H2O <=> cis-3-Chloroacrylic acid + 2 H+ (R05238, EC 1.2.1.3). Catalysed by aldehyde dehydrogenase (NAD+): BURPS1106A_1083.
cis-3-Chloroallyl aldehyde <=> cis-3-Chloro-2-propene-1-ol. cis-3-Chloro-2-propene-1-ol + NAD+ <=> cis-3-Chloroallyl aldehyde + NADH + H+ (R05234, EC 1.1.1.1). Catalysed by alcohol dehydrogenase, propanol-preferring: BURPS1106A_A2642.
Chloroacetic acid <=> Chloroacetaldehyde. Chloroacetaldehyde + NAD+ + H2O <=> Chloroacetic acid + NADH + H+ (R05286, EC 1.2.1.3). Catalysed by aldehyde dehydrogenase (NAD+): BURPS1106A_1083.
Chloroacetic acid <=> Glycolate. Chloroacetic acid + H2O <=> Glycolate + Hydrochloric acid (R05287, EC 3.8.1.2). Catalysed by 2-haloacid dehalogenase: dehII (BURPS1106A_2527), BURPS1106A_3607, dehII (BURPS1106A_A2536).
Cobalt-precorrin 3 <=> Cobalt-precorrin 4. Cobalt-precorrin 3 + S-Adenosyl-L-methionine <=> Cobalt-precorrin 4 + S-Adenosyl-L-homocysteine (R05809, EC 2.1.1.131). Catalysed by cobalt-precorrin 5A hydrolase / cobalt-factor III methyltransferase / precorrin-3B C17-methyltransferase: cbiG_cobJ.
L-Allothreonine <=> Glycine. L-Allothreonine <=> Glycine + Acetaldehyde (R06171, EC 4.1.2.48). Catalysed by threonine aldolase: BURPS1106A_2023.
(R,R)-Tartaric acid <=> 2-Hydroxy-3-oxosuccinate. (R,R)-Tartaric acid + NAD+ <=> 2-Hydroxy-3-oxosuccinate + NADH + H+ (R06180, EC 1.1.1.93). Catalysed by tartrate dehydrogenase/decarboxylase / D-malate dehydrogenase: BURPS1106A_A0014.
2-Fluorobenzoate <=> 2-Fluorocyclohexadiene-cis,cis-1,2-diol-1-carboxylate. 2-Fluorobenzoate + NADH + H+ + Oxygen <=> 2-Fluorocyclohexadiene-cis,cis-1,2-diol-1-carboxylate + NAD+ (R08100, EC 1.14.12.10). Catalysed by benzoate/toluate 1,2-dioxygenase subunit alpha: benA; benzoate/toluate 1,2-dioxygenase subunit beta: benB; benzoate/toluate 1,2-dioxygenase reductase component: benC.
3-Fluorobenzoate <=> 5-Fluorocyclohexadiene-cis,cis-1,2-diol-1-carboxylate. 3-Fluorobenzoate + NADH + H+ + Oxygen <=> 5-Fluorocyclohexadiene-cis,cis-1,2-diol-1-carboxylate + NAD+ (R08109, EC 1.14.12.10). Catalysed by benzoate/toluate 1,2-dioxygenase subunit alpha: benA; benzoate/toluate 1,2-dioxygenase subunit beta: benB; benzoate/toluate 1,2-dioxygenase reductase component: benC.
5-Fluorocyclohexadiene-cis,cis-1,2-diol-1-carboxylate <=> 4-Fluorocatechol. 5-Fluorocyclohexadiene-cis,cis-1,2-diol-1-carboxylate + NAD+ <=> 4-Fluorocatechol + NADH + CO2 + H+ (R08112, EC 1.3.1.25). Catalysed by dihydroxycyclohexadiene carboxylate dehydrogenase: benD.
4-Fluorocatechol <=> 3-Fluoro-cis,cis-muconate. 4-Fluorocatechol + Oxygen <=> 3-Fluoro-cis,cis-muconate (R08115, EC 1.13.11.1). Catalysed by catechol 1,2-dioxygenase: catA.
3-Fluoro-cis,cis-muconate <=> 4-Fluoromuconolactone (R08116, EC 5.5.1.1). Catalysed by muconate cycloisomerase: catB.
4-Fluorobenzoate <=> 4-Fluorocyclohexadiene-cis,cis-1,2-diol-1-carboxylate. 4-Fluorobenzoate + NADH + H+ + Oxygen <=> 4-Fluorocyclohexadiene-cis,cis-1,2-diol-1-carboxylate + NAD+ (R08110, EC 1.14.12.10). Catalysed by benzoate/toluate 1,2-dioxygenase subunit alpha: benA; benzoate/toluate 1,2-dioxygenase subunit beta: benB; benzoate/toluate 1,2-dioxygenase reductase component: benC.
4-Fluorocyclohexadiene-cis,cis-1,2-diol-1-carboxylate <=> 4-Fluorocatechol. 4-Fluorocyclohexadiene-cis,cis-1,2-diol-1-carboxylate + NAD+ <=> 4-Fluorocatechol + NADH + CO2 + H+ (R08113, EC 1.3.1.25). Catalysed by dihydroxycyclohexadiene carboxylate dehydrogenase: benD.
Linamarin <=> Acetone cyanohydrin. Linamarin + H2O <=> Acetone cyanohydrin + beta-D-Glucose (R10040, EC 3.2.1.21). Catalysed by beta-glucosidase: BURPS1106A_A2247.
L-Allothreonine <=> L-2-Amino-3-oxobutanoic acid. L-Allothreonine + NADP+ <=> L-2-Amino-3-oxobutanoic acid + NADPH + H+ (R10851, EC 1.1.1.381). Catalysed by 3-hydroxy acid dehydrogenase / malonic semialdehyde reductase: BURPS1106A_3236.
(S)-2-Aminobutanoate <=> 2-Oxobutanoate. (S)-2-Aminobutanoate + 2-Oxoglutarate <=> 2-Oxobutanoate + L-Glutamate (R10991, EC 2.6.1.42). Catalysed by branched-chain amino acid aminotransferase: ilvE.
(S)-2-Aminobutanoate <=> gamma-L-Glutamyl-L-2-aminobutyrate. ATP + L-Glutamate + (S)-2-Aminobutanoate <=> ADP + Orthophosphate + gamma-L-Glutamyl-L-2-aminobutyrate (R10993, EC 6.3.2.2). Catalysed by glutamate---cysteine ligase: gshA.
gamma-L-Glutamyl-L-2-aminobutyrate <=> Ophthalmate. ATP + gamma-L-Glutamyl-L-2-aminobutyrate + Glycine <=> ADP + Orthophosphate + Ophthalmate (R10994, EC 6.3.2.3). Catalysed by glutathione synthase: gshB.
H. pylori KDO2-lipid IVA <=> Stearoyl-KDO2-lipid IVA. Octadecanoyl-[acyl-carrier protein] + H. pylori KDO2-lipid IVA <=> Stearoyl-KDO2-lipid IVA + Acyl-carrier protein (R12193, EC 2.3.1.-). Catalysed by Kdo2-lipid IVA lauroyltransferase/acyltransferase: htrB.
Acyl-[acyl-carrier protein] <=> Acyl phosphate. Acyl-[acyl-carrier protein] + Orthophosphate <=> Acyl phosphate + Acyl-carrier protein (R12240, EC 2.3.1.274). Catalysed by phosphate acyltransferase: plsX (BURPS1106A_2854).
Daidzin <=> Daidzein. Daidzin + H2O <=> Daidzein + beta-D-Glucose (R13051, EC 3.2.1.21). Catalysed by beta-glucosidase: BURPS1106A_A2247.
Acyl-[acyl-carrier protein] + Malonyl-[acyl-carrier protein] <=> 3-Oxoacyl-[acyl-carrier protein] + CO2 + Acyl-carrier protein (R02768, EC 2.3.1.179). Catalysed by 3-oxoacyl-[acyl-carrier-protein] synthase II: fabF.

[Other genes on the map]
petA (BURPS1106A_3707): ubiquinol-cytochrome c reductase, iron-sulfur subunit [K00411; EC 7.1.1.8]
petB (BURPS1106A_3706): ubiquinol-cytochrome c reductase, cytochrome b [K00412]
petC (BURPS1106A_3705): ubiquinol-cytochrome c reductase, cytochrome c1 [K00413]
atpB (BURPS1106A_4048): ATP synthase F0, A subunit [K02108]
atpB (BURPS1106A_A2648): ATP synthase F0, A subunit [K02108]
atpF (BURPS1106A_4046): ATP synthase F0, B subunit [K02109]
BURPS1106A_A2646: putative ATP synthase F0, B subunit [K02109]
atpH (BURPS1106A_4045): F0F1 ATP synthase subunit delta [K02113]
BURPS1106A_A2651: putative ATP synthase F1, epsilon subunit [K02114]
cyoC (BURPS1106A_2774): ubiquinol oxidase, subunit III [K02299]
cyoC (BURPS1106A_A2570): ubiquinol oxidase, subunit III [K02299]
BURPS1106A_1212: putative lipopolysaccharide heptosyltransferase III [K02849; EC 2.4.99.25]
mtgA (BURPS1106A_3495): peptidoglycan glycosyltransferase [K03814; EC 2.4.99.28]
BURPS1106A_3763: penicillin-binding protein, 1A family [K05366; EC 2.4.99.28, 3.4.16.4]
pbpC (BURPS1106A_A1126): penicillin-binding protein 1C [K05367; EC 2.4.99.28]
dacB (BURPS1106A_0849): serine-type D-Ala-D-Ala carboxypeptidase/endopeptidase (penicillin-binding protein 4) [K07259; EC 3.4.16.4, 3.4.21.-]
mbaA (BURPS1106A_1944): L-ornithine N5-monooxygenase [K10531; EC 1.14.13.195, 1.14.13.196]
BURPS1106A_A0657: metallo-beta-lactamase family protein [K20257; EC 3.1.2.32]

This pathway is Metabolic pathways - Burkholderia pseudomallei 1106a.
KEGG pathway bpl01100

[Modules complete in this genome]
Valine/isoleucine biosynthesis, pyruvate => valine / 2-oxobutanoate => isoleucine (M00019)
Serine biosynthesis, glycerate-3P => serine (M00020)
Shikimate pathway, phosphoenolpyruvate + erythrose-4P => chorismate (M00022)
Tryptophan biosynthesis, chorismate => tryptophan (M00023)
Phenylalanine biosynthesis, chorismate => phenylpyruvate => phenylalanine (M00024)
Tetrahydrofolate biosynthesis, GTP => THF (M00126)
Histidine biosynthesis, PRPP => histidine (M00026)
Ornithine biosynthesis, glutamate => ornithine (M00028)
De novo purine biosynthesis, PRPP + glutamine => IMP (M00048)
Adenine ribonucleotide biosynthesis, IMP => ADP,ATP (M00049)
Guanine ribonucleotide biosynthesis, IMP => GDP,GTP (M00050)
Pyrimidine ribonucleotide biosynthesis, UMP => UDP/UTP,CDP/CTP (M00052)
Deoxyribonucleotide biosynthesis, ADP/GDP/CDP/UDP => dATP/dGTP/dCTP/dUTP (M00053)
Leucine degradation, leucine => acetoacetate + acetyl-CoA (M00036)
beta-Oxidation, acyl-CoA synthesis (M00086)
CMP-KDO biosynthesis, ribulose-5P => CMP-KDO (M00063)
ADP-LDmanHep biosynthesis, sedoheptulose-7P => ADP-LDmanHep (M00064)
Tyrosine degradation, tyrosine => homogentisate (M00044)
Histidine degradation, histidine => N-formiminoglutamate => glutamate (M00045)
NADH:quinone oxidoreductase, prokaryotes (M00144)
Succinate dehydrogenase, prokaryotes (M00149)
Citrate cycle, first carbon oxidation, oxaloacetate => 2-oxoglutarate (M00010)
Citrate cycle, second carbon oxidation, 2-oxoglutarate => oxaloacetate (M00011)
Glyoxylate cycle (M00012)
Glycolysis, core module involving three-carbon compounds (M00002)
Gluconeogenesis, oxaloacetate => fructose-6P (M00003)
Pentose phosphate pathway (Pentose phosphate cycle) (M00004)
PRPP biosynthesis, ribose-5P => PRPP (M00005)
Pentose phosphate pathway, oxidative phase, glucose-6P => ribulose-5P (M00006)
Glycolysis (Embden-Meyerhof pathway), glucose => pyruvate (M00001)
NAD biosynthesis, aspartate => quinolinate => NAD (M00115)
Ubiquinone biosynthesis, prokaryotes, chorismate (+ polyprenyl-PP) => ubiquinol (M00117)
Glutathione biosynthesis, glutamate => glutathione (M00118)
Pantothenate biosynthesis, valine/L-aspartate => pantothenate (M00119)
Pentose phosphate pathway, non-oxidative phase, fructose-6P => ribose-5P (M00007)
Entner-Doudoroff pathway, glucose-6P => glyceraldehyde-3P + pyruvate (M00008)
Citrate cycle (TCA cycle, Krebs cycle) (M00009)
Proline biosynthesis, glutamate => proline (M00015)
Lysine biosynthesis, succinyl-DAP pathway, aspartate => lysine (M00016)
Threonine biosynthesis, aspartate => homoserine => threonine (M00018)
Coenzyme A biosynthesis, pantothenate => CoA (M00120)
Heme biosynthesis, plants and bacteria, glutamate => heme (M00121)
Cobalamin biosynthesis, cobyrinate a,c-diamide => cobalamin (M00122)
Biotin biosynthesis, pimeloyl-ACP/CoA => biotin (M00123)
Assimilatory sulfate reduction, sulfate => H2S (M00176)
Cytochrome bc1 complex respiratory unit (M00151)
UDP-Glc biosynthesis, Glc => UDP-Glc (M00549)
Galactonate degradation, De Ley-Doudoroff pathway, galactonate => glycerate-3P (M00552)
Betaine biosynthesis, choline => betaine (M00555)
Glycine cleavage system (M00621)
Assimilatory nitrate reduction, nitrate => ammonia (M00531)
Dissimilatory nitrate reduction, nitrate => ammonia (M00530)
Benzoate degradation, benzoate => catechol / methylbenzoate => methylcatechol (M00551)
Catechol ortho-cleavage, catechol => 3-oxoadipate (M00568)
Isoleucine biosynthesis, threonine => 2-oxobutanoate => isoleucine (M00570)
F-type ATPase, prokaryotes and chloroplasts (M00157)
Phosphate acetyltransferase-acetate kinase pathway, acetyl-CoA => acetate (M00579)
Leucine biosynthesis, 2-oxoisovalerate => 2-oxoisocaproate (M00432)
Fatty acid biosynthesis, elongation (M00083)
CAM (Crassulacean acid metabolism), dark (M00168)
Pyruvate oxidation, pyruvate => acetyl-CoA (M00307)
beta-Oxidation (M00087)
Phosphatidylcholine (PC) biosynthesis, PE => PC (M00091)
Phosphatidylethanolamine (PE) biosynthesis, PA => PS => PE (M00093)
Arginine biosynthesis, ornithine => arginine (M00844)
dTDP-L-Rha biosynthesis, Glc-1P => dTDP-L-Rha (M00793)
Arginine succinyltransferase pathway, arginine => glutamate (M00879)
Lipoic acid biosynthesis, plants and bacteria, octanoyl-ACP => dihydrolipoyl-E2/H (M00881)
Molybdenum cofactor biosynthesis, GTP => molybdenum cofactor (M00880)
Pyrimidine deoxyribonucleotide biosynthesis, UDP => dTTP (M00938)
Betaine degradation, bacteria, betaine => pyruvate (M00975)
Hydroxyproline degradation, trans-4-hydroxy-L-proline => 2-oxoglutarate (M00948)
Proline degradation, proline => glutamate (M00970)
Guanine ribonucleotide degradation, GMP => Urate (M00959)
UDP-GlcNAc biosynthesis, prokaryotes, Fru-6P => UDP-GlcNAc (M00909)
Adenine ribonucleotide degradation, AMP => Urate (M00958)
Thiamine salvage pathway, HMP/HET => TMP (M00899)
UDP-MurNAc biosynthesis, Fru-6P => UDP-MurNAc (M00995)
PreQ1 biosynthesis, GTP => 7-Aminomethyl-7-deazaguanine (M00988)
GDP-D-Rha4N biosynthesis, Fru-6P => GDP-D-Rha4N (M01006)
UDP-MurNAc biosynthesis, anhMurNAc => UDP-MurNAc (M00996)
Methylcitrate cycle (M00982)
GDP-Man biosynthesis, Fru-6P => GDP-Man (M01000)
GDP-D-Rha biosynthesis, GDP-Man => GDP-D-Rha (M01018)
GDP-6-deoxy-Tal biosynthesis, GDP-Man => GDP-6-deoxy-Tal (M01019)

[Related pathways]
Glycolysis / Gluconeogenesis; Citrate cycle (TCA cycle); Pentose phosphate pathway; Pentose and glucuronate interconversions; Fructose and mannose metabolism; Galactose metabolism; Ascorbate and aldarate metabolism; Fatty acid biosynthesis; Fatty acid degradation; Steroid biosynthesis; Ubiquinone and other terpenoid-quinone biosynthesis; Oxidative phosphorylation; Arginine biosynthesis; Purine metabolism; Pyrimidine metabolism; Alanine, aspartate and glutamate metabolism; Glycine, serine and threonine metabolism; Monobactam biosynthesis; Cysteine and methionine metabolism; Valine, leucine and isoleucine degradation; Valine, leucine and isoleucine biosynthesis; Lysine biosynthesis; Lysine degradation; Penicillin and cephalosporin biosynthesis; Arginine and proline metabolism; Carbapenem biosynthesis; Histidine metabolism; Tyrosine metabolism; Phenylalanine metabolism; Chlorocyclohexane and chlorobenzene degradation; Benzoate degradation; Fluorobenzoate degradation; Tryptophan metabolism; Phenylalanine, tyrosine and tryptophan biosynthesis; Novobiocin biosynthesis; Staurosporine biosynthesis; Phenazine biosynthesis; beta-Alanine metabolism; Taurine and hypotaurine metabolism; Phosphonate and phosphinate metabolism; Selenocompound metabolism; Cyanoamino acid metabolism; D-Amino acid metabolism; Glutathione metabolism; Starch and sucrose metabolism; Other glycan degradation; Amino sugar and nucleotide sugar metabolism; Streptomycin biosynthesis; Polyketide sugar unit biosynthesis; Acarbose and validamycin biosynthesis; Lipopolysaccharide biosynthesis; O-Antigen nucleotide sugar biosynthesis; Exopolysaccharide biosynthesis; Peptidoglycan biosynthesis; Teichoic acid biosynthesis; Glycerolipid metabolism; Inositol phosphate metabolism; Glycerophospholipid metabolism; alpha-Linolenic acid metabolism; Sphingolipid metabolism; Pyruvate metabolism; Dioxin degradation; Xylene degradation; Toluene degradation; Chloroalkane and chloroalkene degradation; Naphthalene degradation; Aminobenzoate degradation; Glyoxylate and dicarboxylate metabolism; Propanoate metabolism; Styrene degradation; Butanoate metabolism; C5-Branched dibasic acid metabolism; One carbon pool by folate; Methane metabolism; Carbon fixation by Calvin cycle; Other carbon fixation pathways; Thiamine metabolism; Riboflavin metabolism; Vitamin B6 metabolism; Nicotinate and nicotinamide metabolism; Pantothenate and CoA biosynthesis; Biotin metabolism; Lipoic acid metabolism; Folate biosynthesis; Atrazine degradation; Porphyrin metabolism; Terpenoid backbone biosynthesis; Limonene degradation; Carotenoid biosynthesis; Pinene, camphor and geraniol degradation; Sesquiterpenoid and triterpenoid biosynthesis; Nitrogen metabolism; Sulfur metabolism; Caprolactam degradation; Degradation of flavonoids; Steroid degradation; Biosynthesis of various alkaloids; Biosynthesis of various other secondary metabolites; Biosynthesis of various antibiotics; Biosynthesis of various plant secondary metabolites; Biosynthesis of unsaturated fatty acids; Biosynthesis of siderophore group nonribosomal peptides
